Entner-Doudoroff pathway III (semi-phosphorylative) in Roseburia inulinivorans DSM 16841
Subsystem of Generated by homology with MetaCyc database (JunGeng/Microbiota-D3), a genome-scale metabolic model of Roseburia inulinivorans DSM 16841. It holds 5 reactions and 6 genes.

1. 2-keto-3-deoxygluconate kinase;2-dehydro-3-deoxygluconokinase;2-keto-3-deoxy-gluconate kinase;2-dehydro-3-deoxy-D-gluconate kinase;2-dehydro-3-deoxygluconate kinase, EC 2.7.1.178, 2.7.1.45
   2-dehydro-3-deoxy-D-gluconate + ATP → 2-dehydro-3-deoxy-D-gluconate 6-phosphate + ADP + H+  (system)
   Genes: LK408_RS00870 [WP_007890951.1] or LK408_RS00865 [WP_021922821.1]

2. 2-dehydro-3-deoxy-D-gluconate-6-phosphate aldolase;2-keto-3-deoxygluconate 6-phosphate aldolase;2-dehydro-3-deoxy-phosphogluconate aldolase;2-dehydro-3-deoxy-D-gluconate-6-phosphate D-glyceraldehyde-3-phosphate-lyase (pyruvate-forming), EC 4.1.2.55, 4.1.2.14
   2-dehydro-3-deoxy-D-gluconate 6-phosphate → D-glyceraldehyde 3-phosphate + pyruvate  (system)
   Genes: LK408_RS11815 [WP_044926866.1]

3. 2,3-bisphosphoglycerate-independent phosphoglycerate mutase;2,3-bisphosphoglycerate-dependent phosphoglycerate mutase;cofactor-independent phosphoglycerate mutase, EC 5.4.2.12
   2-phospho-D-glycerate ⇌ 3-phospho-D-glycerate  (system)
   Genes: gpmI [WP_007886415.1]

4. enolase;phosphoglycerate enolase;phosphopyruvate hydratase, EC 4.2.1.11
   2-phospho-D-glycerate ⇌ phosphoenolpyruvate + H2O  (system)
   Genes: eno [WP_007883347.1]

5. pyruvate kinase, EC 2.7.1.40
   ADP + phosphoenolpyruvate + H+ → ATP + pyruvate  (system)
   Genes: pyk [WP_044929021.1]